Triacylglycerol Degradation TG(22:1(13Z)/22:0/20:1(11Z)) (SMP0014182, PW015046)

Organism: Arabidopsis thaliana
Category: Metabolite Pathway / Metabolic

Summary
In higher plants, the primary seed storage reserve is triacylglycerol rather than carbohydrates. Thus, triacylglycerol degradation is an important pathway from which plants obtain energy for growth. First, triacylglycerol lipase, an enzyme localized to the oil body (storage vacuole) membrane, catalyzes the conversion of a triglyceride into a 1,2-diglyceride. Second, the predicted enzyme diglyceride lipase (coloured orange in the image) is theorized to catalyze the conversion of a 1,2-diglyceride iinto a 2-acylglycerol. Third, a 2-acylglycerol is spontaneously converted into a 1-monoglyceride. Fourth, acylhydrolase catalyzes the conversion of a 1-monoglyceride into glycerol. Fifth, glycerol kinase catalyzes the conversion of glycerol into glycerol 3-phosphate. Sixth, glycerol-3-phosphate dehydrogenase (coloured dark green in the image), localized to the mitochondrial inner membrane, catalyzes the conversion of glycerol 3-phosphate into glycerone phosphate.

Reactions and transport
1. Water + TG(22:1(13Z)/22:0/20:1(11Z)) => Hydrogen Ion + 11Z-Eicosenoic acid + DG(22:1(13Z)/22:0/0:0); enzyme: triacylglycerol lipase (SDP1); EC 3.1.1.3
2. Water + DG(22:1(13Z)/22:0/0:0) => MG(0:0/22:0/0:0) + Hydrogen Ion + Erucic acid; enzyme: diglyceride lipase (?); EC 3.1.1.34/3.1.1.79
3. MG(0:0/22:0/0:0) => MG(22:0/0:0/0:0); spontaneous
4. Water + MG(22:0/0:0/0:0) => Glycerol + Hydrogen Ion + Behenic acid; enzyme: acylhydrolase (DSEL); EC 3.1.1.23
5. Glycerol + Adenosine triphosphate <=> Adenosine diphosphate + Hydrogen Ion + Glycerol 3-phosphate; enzyme: glycerol kinase (NHO1); EC 2.7.1.30
6. Transport: Glycerol 3-phosphate [Cytosol] => Glycerol 3-phosphate [Mitochondrial Inner Membrane]; transporter: glycerol 3-phosphate transporter (?)
7. Glycerol 3-phosphate + an electron-transfer quinone => Glycerone phosphate + electron-transfer quinol; enzyme: glycerol-3-phosphate dehydrogenase (SDP6); EC 1.1.5.3

Linked pathways
diacylglycerol and triacylglycerol biosynthesis via TG(22:1(13Z)/22:0/20:1(11Z))

Proteins
glycerol kinase (NHO1, Q9M8L4); acylhydrolase (DSEL, O49523); glycerol 3-phosphate transporter (?, Z0Z000); glycerol-3-phosphate dehydrogenase (SDP6, Q9SS48); diglyceride lipase (?, Z0Z000); triacylglycerol lipase (SDP1, Q9LZA6)

Metabolites
11Z-Eicosenoic acid; Adenosine diphosphate; Adenosine triphosphate; Behenic acid; DG(22:1(13Z)/22:0/0:0); Erucic acid; Glycerol; Glycerol 3-phosphate; Glycerone phosphate; Hydrogen Ion; MG(0:0/22:0/0:0); MG(22:0/0:0/0:0); TG(22:1(13Z)/22:0/20:1(11Z)); Water; an electron-transfer quinone; electron-transfer quinol

References
PMID 22303259, PMID 21477884, PMID 14756771, PMID 12586344, PMID 11130712, PMID 27862469, PMID 11130713